Latilactobacillus_sakei_ELA214391_testmultiplegenomes (TheMEMOLab/SalmonMicrobialGenomeAtlas_SMGA): genome-scale metabolic model of Latilactobacillus sakei
File Latilactobacillus_sakei_ELA214391_testmultiplegenomes.mat in the GitHub repository TheMEMOLab/SalmonMicrobialGenomeAtlas_SMGA.

The model has 947 reactions, 927 metabolites and 540 genes. Metabolites by compartment: cytosol 821, extracellular space 106.
The model file names no subsystems; reactions are grouped by the subsystem or pathway that their identifiers have in BiGG, VMH, KEGG or MetaCyc, so a group may be only a fragment of its pathway.

Subsystems (reactions, genes):
- Reactions with no subsystem: 239, 185
- Transport: 118, 89
- Exchange/demand reaction: 103, 0
- Purine metabolism: 60, 48
- Pyrimidine metabolism: 54, 33
- Fatty acid biosynthesis: 35, 13
- Lipopolysaccharide biosynthesis: 16, 2
- Glycolysis / Gluconeogenesis: 15, 27
- Pentose phosphate pathway: 14, 14
- Porphyrin and chlorophyll metabolism: 12, 0
- Galactose metabolism: 12, 10
- Amino sugar and nucleotide sugar metabolism: 11, 12
- Ubiquinone and other terpenoid-quinone biosynthesis: 11, 2
- Terpenoid backbone biosynthesis: 10, 7
- Nicotinate and nicotinamide metabolism: 9, 6
- Pantothenate and CoA biosynthesis: 9, 6
- Alanine, aspartate and glutamate metabolism: 9, 10
- Glycine, serine and threonine metabolism: 9, 16
- Pentose and glucuronate interconversions: 9, 9
- Folate biosynthesis: 9, 10
- One carbon pool by folate: 9, 7
- Phenylalanine, tyrosine and tryptophan biosynthesis: 9, 6
- Arginine and proline metabolism: 8, 5
- Peptidoglycan biosynthesis: 8, 6
- Pyruvate metabolism: 7, 10
- Thiamine metabolism: 7, 7
- Cysteine and methionine metabolism: 6, 6
- Streptomycin biosynthesis: 6, 3
- Glycerophospholipid metabolism: 6, 8
- Fatty acid elongation: 6, 1
- biotin biosynthesis I: 6, 5
- Starch and sucrose metabolism: 5, 6
- Methane metabolism: 5, 5
- Exchange and demand reactions: 4, 0
- Glyoxylate and dicarboxylate metabolism: 4, 3
- Propanoate metabolism: 4, 8
- Fructose and mannose metabolism: 4, 4
- Lysine biosynthesis: 4, 2
- D-Glutamine and D-glutamate metabolism: 3, 3
- superpathway of chorismate metabolism: 3, 1
- Glutathione metabolism: 3, 2
- Carbon fixation in photosynthetic organisms: 3, 2
- Glycerolipid metabolism: 3, 7
- Nitrogen metabolism: 2, 0
- Riboflavin metabolism: 2, 1
- Vitamin B6 metabolism: 2, 1
- Phenylalanine metabolism: 2, 6
- Taurine and hypotaurine metabolism: 2, 4
- D-Alanine metabolism: 2, 3
- Biotin metabolism: 2, 1
- Inositol phosphate metabolism: 2, 1
- Valine, leucine and isoleucine biosynthesis: 2, 1
- Lipoic acid metabolism: 2, 1
- glycerol-3-phosphate to cytochrome bo oxidase electron transfer: 2, 1
- Lipid A-core biosynthesis (E. coli K-12): 2, 0
- Butanoate metabolism: 2, 2
- (aminomethyl)phosphonate degradation: 1, 1
- iron reduction and absorption: 1, 0
- pyruvate fermentation to acetate and lactate I: 1, 4
- Fatty Acid Degradation: 1, 1
- superoxide radicals degradation: 1, 1
- Phosphonate and phosphinate metabolism: 1, 1
- pentose phosphate pathway (oxidative branch) I: 1, 1
- Carbon fixation pathways in prokaryotes: 1, 1
- Valine, leucine and isoleucine degradation: 1, 1
- glycerol degradation V: 1, 1
- choline-O-sulfate degradation: 1, 0
- sedoheptulose bisphosphate bypass: 1, 1
- Synthesis and degradation of ketone bodies: 1, 1
- Biosynthesis of siderophore group nonribosomal peptides: 1, 1
- Benzoate degradation: 1, 1
- Lysine degradation: 1, 0
- Tryptophan metabolism: 1, 0
- rubber biosynthesis: 1, 1
- poly(ribitol phosphate) wall teichoic acid biosynthesis I (B. subtilis): 1, 1
- Sulfur metabolism: 1, 1
- 1,3-propanediol biosynthesis (engineered): 1, 1
- glycerol degradation I: 1, 3
- long-chain fatty acid activation: 1, 0
- 9-decynoate biosynthesis: 1, 2
- enterobacterial common antigen biosynthesis: 1, 1
- ATP biosynthesis: 1, 7
- superpathway of methylglyoxal degradation: 1, 1
- aerobic respiration I (cytochrome c): 1, 3
- heterolactic fermentation: 1, 2
- base-degraded thiamine salvage: 1, 1
- thiamine diphosphate biosynthesis I (E. coli): 1, 1
- L-lysine degradation VII: 1, 0
- methanogenesis from H2 and CO2: 1, 2
- prenylated FMNH2 biosynthesis: 1, 1

Biomass reaction GramNegativeBiomass auto biomass: 40.1102 ATP + 35.5403 H2O + 0.00280616 Thiamine diphosphate + 0.00280616 Nicotinamide adenine dinucleotide + 0.00280616 Fe2+ + 0.00280616 Iron (Fe3+) + 0.00280616 Nicotinamide adenine dinucleotide phosphate + 0.00280616 Coenzyme A + 0.0908319 UTP + 0.00280616 FMN + 0.00280616 Flavin adenine dinucleotide oxidized + 0.00280616 Pyridoxal 5'-phosphate + 0.127801 L-Methionine + 0.00280616 S-Adenosyl-L-methionine + 0.179456 L-Serine + 0.219088 L-Glutamate + 0.219088 L-Glutamine + 0.135407 GTP + 0.200831 L-Aspartate + 0.50987 Glycine + 0.427934 L-Alanine + 0.00280616 UDP-N-acetyl-D-glucosamine + 0.200831 L-Asparagine + 0.00280616 Reduced glutathione + 0.00280616 Riboflavin + 0.246697 L-Arginine + 0.0841036 CTP + 0.154519 L-Phenylalanine + 0.120677 L-Tyrosine + 0.0761465 L-Cysteine + 0.00280616 5,6,7,8-Tetrahydrofolate + 0.00280616 10-Formyltetrahydrofolate + 0.211073 L-Threonine + 0.00280616 Sulfate + 0.00280616 Biotin + 0.0189382 DATP + 0.00280616 5-Methyltetrahydrofolate + 0.184355 L-Proline + 0.0131061 DGTP + 0.0189382 DTTP + 0.0131061 DCTP + 0.285438 L-Lysine + 0.00280616 Siroheme + 0.00280616 Adenosylcobalamin + 0.0250106 Undecaprenyl diphosphate + 0.00280616 Protoheme + 0.00280616 Manganese + 0.00280616 Zinc + 0.00280616 Putrescine + 0.00280616 Spermidine + 0.00280616 Potassium + 0.375389 L-Leucine + 0.241799 L-Isoleucine + 0.0792636 L-Histidine + 0.00280616 ACP + 0.00280616 Calcium + 0.00280616 Copper + 0.00280616 Magnesium + 0.0472019 L-Tryptophan + 0.352233 L-Valine + 0.00280616 Chloride + 0.00280616 Co2+ + 0.00280616 Ubiquinone-8 + 0.00280616 Menaquinone 8 + 0.00280616 2-Demethylmenaquinone 8 + 0.0250106 Core oligosaccharide lipid A + 0.0311453 Phosphatidylglycerol (dioctadecanoyl, n-C18:0) + 0.0311453 Phosphatidylethanolamine (dioctadecanoyl, n-C18:0) + 0.0250106 PGP + 0.0311453 Cardiolipin (tetraoctadecanoyl, n-C18:0) + proteinsynth + dnarep + rnatrans => 40 H+ + 40 ADP + 39.9972 Phosphate + Biomass: total + 0.484607 Diphosphate + 0.00280616 5,6-Dimethylbenzimidazole + 0.00280616 Cobinamide + 0.00280616 Apoprotein + 0.0250106 PGPm1